One subsystem of Phycisphaera-mikurensis (paromita98/RECONSTRUCTION-OF-GENOME-SCALE-METABOLIC-MODEL), a genome-scale metabolic model of Phycisphaera mikurensis: 3 reactions and 2 genes.

1. L-arginine carboxy-lyase (agmatine-forming), EC 4.1.1.19
   H+ + L-Arginine -> CO2 + Agmatine  (cytosol)
   Genes: NC_017080_1_3183679_3181712

2. Agmatine iminohydrolase, EC 3.5.3.12
   H2O + Agmatine -> NH3 + N-Carbamoylputrescine  (cytosol)

3. N-Carbamoylputrescine amidohydrolase, EC 3.5.1.53
   2 H+ + H2O + N-Carbamoylputrescine -> CO2 + NH3 + Putrescine  (cytosol)
   Genes: NC_017080_1_2999761_3000630

Genes: NC_017080_1_3183679_3181712, NC_017080_1_2999761_3000630

Subsystem: L-arginine degradation IV (arginine decarboxylase/agmatine deiminase pathway)